De Novo Triacylglycerol Biosynthesis TG(22:1(13Z)/20:4(8Z,11Z,14Z,17Z)/18:4(6Z,9Z,12Z,15Z)) (SMP0023730, PW024605)

Organism: Homo sapiens
Category: Metabolic

Description:
A triglyceride (TG, triacylglycerol, TAG, or triacylglyceride) is an ester derived from glycerol and three fatty acids. Triglycerides are the main constituents of body fat in humans and other animals, as well as vegetable fat. They are also present in the blood to enable the bidirectional transference of adipose fat and blood glucose from the liver, and are a major component of human skin oils. (Wikipedia) De novo biosynthesis of triglycerides is also known as the phosphatidic acid pathway, and it is mainly associated with the liver and adipose tissue. All membrane-localized enzymes are coloured dark green in the image. First, dihydroxyacetone phosphate (or glycerone phosphate) from glycolysis is used by the cytosolic enzyme glycerol-3-phosphate dehydrogenase [NAD(+)] to synthesize sn-glycerol 3-phosphate. Second, the mitochondrial outer membrane enzyme glycerol-3-phosphate acyltransferase esterifies an acyl-group to the sn-1 position of sn-glycerol 3-phosphate to form 1-acyl-sn-glycerol 3-phosphate (lysophosphatidic acid or LPA). The next three steps are localized to the endoplasmic reticulum membrane. The enzyme 1-acyl-sn-glycerol-3-phosphate acyltransferase converts LPA into phosphatidic acid (1,2-diacyl-sn-glycerol 3-phosphate) by esterifying an acyl-group to the sn-2 position of the glycerol backbone. Next, magnesium-dependent phosphatidate phosphatase catalyzes the conversion of phosphatidic acid into diacylglycerol. Last, the enzyme diacylglycerol O-acyltransferase synthesizes triacylglycerol from diacylglycerol and a fatty acyl-CoA.

Proteins:
Glycerol-3-phosphate acyltransferase 1, mitochondrial (GPAM, Q9HCL2); Glycerol-3-phosphate dehydrogenase [NAD(+)], cytoplasmic (GPD1, P21695); 1-acyl-sn-glycerol-3-phosphate acyltransferase alpha (AGPAT1, Q99943); Diacylglycerol O-acyltransferase 1 (DGAT1, O75907); Phosphatidate phosphatase LPIN1 (LPIN1, Q14693)

Metabolites:
Coenzyme A; DG(22:1(13Z)/20:4(8Z,11Z,14Z,17Z)/0:0); Dihydroxyacetone phosphate; Eicosatetraenoyl-CoA; Erucoyl-CoA; Glycerol 3-phosphate; Hydrogen Ion; LPA(22:1(13Z)/0:0); NAD; NADH; PA(22:1(13Z)/20:4(8Z,11Z,14Z,17Z)); Phosphate; Stearidonoyl-CoA; TG(22:1(13Z)/20:4(8Z,11Z,14Z,17Z)/18:4(6Z,9Z,12Z,15Z)); Water

Reactions and transport:
1. NADH + Dihydroxyacetone phosphate + Hydrogen Ion => NAD + Glycerol 3-phosphate; catalysed by Glycerol-3-phosphate dehydrogenase [NAD(+)], cytoplasmic (GPD1)
2. Glycerol 3-phosphate + Erucoyl-CoA => Coenzyme A + LPA(22:1(13Z)/0:0); catalysed by Glycerol-3-phosphate acyltransferase 1, mitochondrial (GPAM)
3. LPA(22:1(13Z)/0:0) + Eicosatetraenoyl-CoA => Coenzyme A + PA(22:1(13Z)/20:4(8Z,11Z,14Z,17Z)); catalysed by 1-acyl-sn-glycerol-3-phosphate acyltransferase alpha (AGPAT1)
4. PA(22:1(13Z)/20:4(8Z,11Z,14Z,17Z)) + Water => DG(22:1(13Z)/20:4(8Z,11Z,14Z,17Z)/0:0) + Phosphate; catalysed by Phosphatidate phosphatase LPIN1 (LPIN1)
5. DG(22:1(13Z)/20:4(8Z,11Z,14Z,17Z)/0:0) + Stearidonoyl-CoA => Coenzyme A + TG(22:1(13Z)/20:4(8Z,11Z,14Z,17Z)/18:4(6Z,9Z,12Z,15Z)); catalysed by Diacylglycerol O-acyltransferase 1 (DGAT1)

Linked pathways:
Glycolysis via Dihydroxyacetone phosphate

References:
PMID 18238778, PMID 21873652, PMID 16214399, PMID 8944226, PMID 24549054, PMID 7772607, PMID 14702039, PMID 17974005